Chondroitin / heparan sulfate biosynthesis in Homo sapiens
Subsystem of ecModel_batch (SysBioChalmers/EnzymeConstrained_humanModels), a genome-scale metabolic model of Homo sapiens. It holds 116 reactions and 25 genes.

reaction | equation | compartment | EC | gene rule | PMID
(No1) | L-serine [endoplasmic reticulum] + UDP-xylose [endoplasmic reticulum] + 0.0076523 prot_Q9H1B5 [extracellular] -> UDP [endoplasmic reticulum] + Xyl-L-Ser [endoplasmic reticulum] | several | - | XYLT2 | -
(No1) | UDP-galactose [Golgi apparatus] + Xyl-L-Ser [Golgi apparatus] + 5.4616e-08 prot_Q9UBV7 [extracellular] -> Gal-Xyl-L-Ser [Golgi apparatus] + UDP [Golgi apparatus] | several | - | B4GALT7 | -
(No1) | Gal-Xyl-L-Ser [Golgi apparatus] + UDP-galactose [Golgi apparatus] + 5.4616e-08 prot_Q96L58 [extracellular] -> Gal2-Xyl-L-Ser [Golgi apparatus] + UDP [Golgi apparatus] | several | - | B3GALT6 | -
(No1) | Gal2-Xyl-L-Ser [Golgi apparatus] + UDP-glucuronate [Golgi apparatus] + 0.00013072 prot_O94766 [extracellular] -> 3-beta-D-glucuronosyl-3-beta-D-galactosyl-4-beta-D-galactosyl-O-beta-D-xylosylprotein [Golgi apparatus] + UDP [Golgi apparatus] | several | - | B3GAT3 | -
(arm) | 3-beta-D-glucuronosyl-3-beta-D-galactosyl-4-beta-D-galactosyl-O-beta-D-xylosylprotein + UDP-N-acetyl-D-galactosamine -> pmet_HMR_7206 | Golgi apparatus | - | CSGALNACT1 or CSGALNACT2 | -
(No1) | pmet_HMR_7206 [Golgi apparatus] + 8.0051e-05 prot_Q8TDX6 [extracellular] -> chondroitin sulfate precursor (GalNAc-GlcA-(Gal)2-Xyl-L-Ser (protein)) [Golgi apparatus] + UDP [Golgi apparatus] | several | - | CSGALNACT1 | -
(arm) | chondroitin sulfate precursor (GalNAc-GlcA-(Gal)2-Xyl-L-Ser (protein)) + 2 PAPS -> pmet_HMR_7491 | Golgi apparatus | - | CHST12 or CHST14 or CHST13 | -
(No1) | pmet_HMR_7491 [Golgi apparatus] + 55.5556 prot_Q9NRB3 [extracellular] -> chondroitin sulfate A (GalNAc4S-GlcA), B (IdoA2S-GalNAc4S), and E (GalNAc4,6diS-GlcA), precursor 1 [Golgi apparatus] + 2 PAP [Golgi apparatus] | several | - | CHST12 | -
(No1) | chondroitin sulfate A (GalNAc4S-GlcA), B (IdoA2S-GalNAc4S), and E (GalNAc4,6diS-GlcA), precursor 1 [Golgi apparatus] + 2 PAPS [Golgi apparatus] + 1.0769 prot_Q9NS84 [extracellular] -> chondroitin sulfate E (GalNAc4,6diS-GlcA), precursor 2 [Golgi apparatus] + 2 PAP [Golgi apparatus] | several | - | CHST7 | -
(arm) | chondroitin sulfate E (GalNAc4,6diS-GlcA), precursor 2 + UDP-glucuronate -> pmet_HMR_7493 | Golgi apparatus | - | CHPF2 or CHPF or CHSY1 | -
(No1) | pmet_HMR_7493 [Golgi apparatus] + 5.0875e-08 prot_Q9P2E5 [extracellular] -> chondroitin sulfate E (GalNAc4,6diS-GlcA), precursor 3 [Golgi apparatus] + UDP [Golgi apparatus] | several | - | CHPF2 | -
(arm) | chondroitin sulfate E (GalNAc4,6diS-GlcA), precursor 3 + UDP-N-acetylglucosamine -> pmet_HMR_7494 | Golgi apparatus | - | CHPF or CHSY1 or CSGALNACT1 or CSGALNACT2 | -
(No1) | 0.002451 prot_Q8IZ52 [extracellular] + pmet_HMR_7494 [Golgi apparatus] -> chondroitin sulfate E (GalNAc4,6diS-GlcA), precursor 4 [Golgi apparatus] + UDP [Golgi apparatus] | several | - | CHPF | -
(arm) | chondroitin sulfate E (GalNAc4,6diS-GlcA), precursor 4 + PAPS -> pmet_HMR_7551 | Golgi apparatus | - | CHST12 or CHST14 or CHST13 | -
(No1) | 55.5556 prot_Q9NRB3 [extracellular] + pmet_HMR_7551 [Golgi apparatus] -> chondroitin sulfate E (GalNAc4,6diS-GlcA), precursor 5a [Golgi apparatus] + PAP [Golgi apparatus] | several | - | CHST12 | -
(No1) | chondroitin sulfate E (GalNAc4,6diS-GlcA), precursor 5a [Golgi apparatus] + PAPS [Golgi apparatus] + 1.0769 prot_Q9NS84 [extracellular] -> chondroitin sulfate E (GalNAc4,6diS-GlcA) proteoglycan [Golgi apparatus] + PAP [Golgi apparatus] | several | - | CHST7 | -
(No2) | 0.00053419 prot_Q8NCH0 [extracellular] + pmet_HMR_7551 [Golgi apparatus] -> chondroitin sulfate E (GalNAc4,6diS-GlcA), precursor 5a [Golgi apparatus] + PAP [Golgi apparatus] | several | - | CHST14 | -
(No3) | 55.5556 prot_Q8NET6 [extracellular] + pmet_HMR_7551 [Golgi apparatus] -> chondroitin sulfate E (GalNAc4,6diS-GlcA), precursor 5a [Golgi apparatus] + PAP [Golgi apparatus] | several | - | CHST13 | -
(arm) | chondroitin sulfate E (GalNAc4,6diS-GlcA), precursor 4 + PAPS -> pmet_HMR_7552 | Golgi apparatus | - | CHST3 or CHST7 or CHST15 | -
(No1) | 1.0769 prot_Q7LGC8 [extracellular] + pmet_HMR_7552 [Golgi apparatus] -> chondroitin sulfate E (GalNAc4,6diS-GlcA), precursor 5b [Golgi apparatus] + PAP [Golgi apparatus] | several | - | CHST3 | -
(No2) | 1.0769 prot_Q9NS84 [extracellular] + pmet_HMR_7552 [Golgi apparatus] -> chondroitin sulfate E (GalNAc4,6diS-GlcA), precursor 5b [Golgi apparatus] + PAP [Golgi apparatus] | several | - | CHST7 | -
(No3) | 0.00053419 prot_Q7LFX5 [extracellular] + pmet_HMR_7552 [Golgi apparatus] -> chondroitin sulfate E (GalNAc4,6diS-GlcA), precursor 5b [Golgi apparatus] + PAP [Golgi apparatus] | several | - | CHST15 | -
(No2) | 0.002451 prot_Q86X52 [extracellular] + pmet_HMR_7494 [Golgi apparatus] -> chondroitin sulfate E (GalNAc4,6diS-GlcA), precursor 4 [Golgi apparatus] + UDP [Golgi apparatus] | several | - | CHSY1 | -
(No3) | 0.00029869 prot_Q8TDX6 [extracellular] + pmet_HMR_7494 [Golgi apparatus] -> chondroitin sulfate E (GalNAc4,6diS-GlcA), precursor 4 [Golgi apparatus] + UDP [Golgi apparatus] | several | - | CSGALNACT1 | -
(No4) | 0.00029869 prot_Q8N6G5 [extracellular] + pmet_HMR_7494 [Golgi apparatus] -> chondroitin sulfate E (GalNAc4,6diS-GlcA), precursor 4 [Golgi apparatus] + UDP [Golgi apparatus] | several | - | CSGALNACT2 | -
(No2) | pmet_HMR_7493 [Golgi apparatus] + 0.002451 prot_Q8IZ52 [extracellular] -> chondroitin sulfate E (GalNAc4,6diS-GlcA), precursor 3 [Golgi apparatus] + UDP [Golgi apparatus] | several | - | CHPF | -
(No3) | pmet_HMR_7493 [Golgi apparatus] + 0.002451 prot_Q86X52 [extracellular] -> chondroitin sulfate E (GalNAc4,6diS-GlcA), precursor 3 [Golgi apparatus] + UDP [Golgi apparatus] | several | - | CHSY1 | -
(arm) | chondroitin sulfate A (GalNAc4S-GlcA), B (IdoA2S-GalNAc4S), and E (GalNAc4,6diS-GlcA), precursor 1 + UDP-glucuronate -> pmet_HMR_7495 | Golgi apparatus | - | CHPF2 or CHPF or CHSY1 | -
(No1) | 5.0875e-08 prot_Q9P2E5 [extracellular] + pmet_HMR_7495 [Golgi apparatus] -> chondroitin sulfate A (GalNAc4S-GlcA) and B (IdoA2S-GalNAc4S), precursor 2 [Golgi apparatus] + UDP [Golgi apparatus] | several | - | CHPF2 | -
(arm) | chondroitin sulfate A (GalNAc4S-GlcA) and B (IdoA2S-GalNAc4S), precursor 2 + UDP-N-acetylglucosamine -> pmet_HMR_7496 | Golgi apparatus | - | CHPF or CHSY1 or CSGALNACT1 or CSGALNACT2 | -
(No1) | 0.002451 prot_Q8IZ52 [extracellular] + pmet_HMR_7496 [Golgi apparatus] -> chondroitin sulfate A (GalNAc4S-GlcA) and B (IdoA2S-GalNAc4S), precursor 3 [Golgi apparatus] + UDP [Golgi apparatus] | several | - | CHPF | -
HMR_7497 | chondroitin sulfate A (GalNAc4S-GlcA) and B (IdoA2S-GalNAc4S), precursor 3 -> chondroitin sulfate B (IdoA2S-GalNAc4S), precursor 4 | Golgi apparatus | - | - | -
(arm) | chondroitin sulfate B (IdoA2S-GalNAc4S), precursor 4 + PAPS -> pmet_HMR_7509 | Golgi apparatus | - | CHST12 or CHST14 or CHST13 | -
(No1) | 55.5556 prot_Q9NRB3 [extracellular] + pmet_HMR_7509 [Golgi apparatus] -> chondroitin sulfate B (IdoA2S-GalNAc4s), precursor 5 [Golgi apparatus] + PAP [Golgi apparatus] | several | - | CHST12 | -
(No2) | 0.00053419 prot_Q8NCH0 [extracellular] + pmet_HMR_7509 [Golgi apparatus] -> chondroitin sulfate B (IdoA2S-GalNAc4s), precursor 5 [Golgi apparatus] + PAP [Golgi apparatus] | several | - | CHST14 | -
(No3) | 55.5556 prot_Q8NET6 [extracellular] + pmet_HMR_7509 [Golgi apparatus] -> chondroitin sulfate B (IdoA2S-GalNAc4s), precursor 5 [Golgi apparatus] + PAP [Golgi apparatus] | several | - | CHST13 | -
(arm) | chondroitin sulfate A (GalNAc4S-GlcA) and B (IdoA2S-GalNAc4S), precursor 3 + PAPS -> pmet_HMR_7498 | Golgi apparatus | - | CHST12 or CHST14 or CHST13 | -
(No1) | 55.5556 prot_Q9NRB3 [extracellular] + pmet_HMR_7498 [Golgi apparatus] -> chondroitin sulfate A (GalNAc4S-GlcA) proteoglycan [Golgi apparatus] + PAP [Golgi apparatus] | several | - | CHST12 | -
(No2) | 0.00053419 prot_Q8NCH0 [extracellular] + pmet_HMR_7498 [Golgi apparatus] -> chondroitin sulfate A (GalNAc4S-GlcA) proteoglycan [Golgi apparatus] + PAP [Golgi apparatus] | several | - | CHST14 | -
(No3) | 55.5556 prot_Q8NET6 [extracellular] + pmet_HMR_7498 [Golgi apparatus] -> chondroitin sulfate A (GalNAc4S-GlcA) proteoglycan [Golgi apparatus] + PAP [Golgi apparatus] | several | - | CHST13 | -
(No2) | 0.002451 prot_Q86X52 [extracellular] + pmet_HMR_7496 [Golgi apparatus] -> chondroitin sulfate A (GalNAc4S-GlcA) and B (IdoA2S-GalNAc4S), precursor 3 [Golgi apparatus] + UDP [Golgi apparatus] | several | - | CHSY1 | -
(No3) | 0.00029869 prot_Q8TDX6 [extracellular] + pmet_HMR_7496 [Golgi apparatus] -> chondroitin sulfate A (GalNAc4S-GlcA) and B (IdoA2S-GalNAc4S), precursor 3 [Golgi apparatus] + UDP [Golgi apparatus] | several | - | CSGALNACT1 | -
(No4) | 0.00029869 prot_Q8N6G5 [extracellular] + pmet_HMR_7496 [Golgi apparatus] -> chondroitin sulfate A (GalNAc4S-GlcA) and B (IdoA2S-GalNAc4S), precursor 3 [Golgi apparatus] + UDP [Golgi apparatus] | several | - | CSGALNACT2 | -
(No2) | 0.002451 prot_Q8IZ52 [extracellular] + pmet_HMR_7495 [Golgi apparatus] -> chondroitin sulfate A (GalNAc4S-GlcA) and B (IdoA2S-GalNAc4S), precursor 2 [Golgi apparatus] + UDP [Golgi apparatus] | several | - | CHPF | -
(No3) | 0.002451 prot_Q86X52 [extracellular] + pmet_HMR_7495 [Golgi apparatus] -> chondroitin sulfate A (GalNAc4S-GlcA) and B (IdoA2S-GalNAc4S), precursor 2 [Golgi apparatus] + UDP [Golgi apparatus] | several | - | CHSY1 | -
(No2) | pmet_HMR_7491 [Golgi apparatus] + 0.00053419 prot_Q8NCH0 [extracellular] -> chondroitin sulfate A (GalNAc4S-GlcA), B (IdoA2S-GalNAc4S), and E (GalNAc4,6diS-GlcA), precursor 1 [Golgi apparatus] + 2 PAP [Golgi apparatus] | several | - | CHST14 | -
(No3) | pmet_HMR_7491 [Golgi apparatus] + 55.5556 prot_Q8NET6 [extracellular] -> chondroitin sulfate A (GalNAc4S-GlcA), B (IdoA2S-GalNAc4S), and E (GalNAc4,6diS-GlcA), precursor 1 [Golgi apparatus] + 2 PAP [Golgi apparatus] | several | - | CHST13 | -
(arm) | chondroitin sulfate precursor (GalNAc-GlcA-(Gal)2-Xyl-L-Ser (protein)) + 2 PAPS -> pmet_HMR_7519 | Golgi apparatus | - | CHST3 or CHST7 or CHST15 | -
(No1) | pmet_HMR_7519 [Golgi apparatus] + 1.0769 prot_Q7LGC8 [extracellular] -> chondroitin sulfate C (GalNAc6S-GlcA) and D (GlcNAc6S-GlcA2S), precursor 1 [Golgi apparatus] + 2 PAP [Golgi apparatus] | several | - | CHST3 | -
(arm) | chondroitin sulfate C (GalNAc6S-GlcA) and D (GlcNAc6S-GlcA2S), precursor 1 + UDP-glucuronate -> pmet_HMR_7520 | Golgi apparatus | - | CHPF2 or CHPF or CHSY1 | -
(No1) | 5.0875e-08 prot_Q9P2E5 [extracellular] + pmet_HMR_7520 [Golgi apparatus] -> chondroitin sulfate C (GalNAc6S-GlcA), precursor 2 [Golgi apparatus] + UDP [Golgi apparatus] | several | - | CHPF2 | -
(arm) | chondroitin sulfate C (GalNAc6S-GlcA), precursor 2 + UDP-N-acetylglucosamine -> pmet_HMR_7521 | Golgi apparatus | - | CHPF or CHSY1 or CSGALNACT1 or CSGALNACT2 | -
(No1) | 0.002451 prot_Q8IZ52 [extracellular] + pmet_HMR_7521 [Golgi apparatus] -> chondroitin sulfate C (GalNAc6S-GlcA), precursor 3 [Golgi apparatus] + UDP [Golgi apparatus] | several | - | CHPF | -
(arm) | chondroitin sulfate C (GalNAc6S-GlcA), precursor 3 + PAPS -> pmet_HMR_7522 | Golgi apparatus | - | CHST3 or CHST7 or CHST15 | -
(No1) | 1.0769 prot_Q7LGC8 [extracellular] + pmet_HMR_7522 [Golgi apparatus] -> chondroitin sulfate C (GalNAc6S-GlcA) proteoglycan [Golgi apparatus] + PAP [Golgi apparatus] | several | - | CHST3 | -
(No2) | 1.0769 prot_Q9NS84 [extracellular] + pmet_HMR_7522 [Golgi apparatus] -> chondroitin sulfate C (GalNAc6S-GlcA) proteoglycan [Golgi apparatus] + PAP [Golgi apparatus] | several | - | CHST7 | -
(No3) | 0.00053419 prot_Q7LFX5 [extracellular] + pmet_HMR_7522 [Golgi apparatus] -> chondroitin sulfate C (GalNAc6S-GlcA) proteoglycan [Golgi apparatus] + PAP [Golgi apparatus] | several | - | CHST15 | -
(No2) | 0.002451 prot_Q86X52 [extracellular] + pmet_HMR_7521 [Golgi apparatus] -> chondroitin sulfate C (GalNAc6S-GlcA), precursor 3 [Golgi apparatus] + UDP [Golgi apparatus] | several | - | CHSY1 | -
(No3) | 0.00029869 prot_Q8TDX6 [extracellular] + pmet_HMR_7521 [Golgi apparatus] -> chondroitin sulfate C (GalNAc6S-GlcA), precursor 3 [Golgi apparatus] + UDP [Golgi apparatus] | several | - | CSGALNACT1 | -
(No4) | 0.00029869 prot_Q8N6G5 [extracellular] + pmet_HMR_7521 [Golgi apparatus] -> chondroitin sulfate C (GalNAc6S-GlcA), precursor 3 [Golgi apparatus] + UDP [Golgi apparatus] | several | - | CSGALNACT2 | -
(No2) | 0.002451 prot_Q8IZ52 [extracellular] + pmet_HMR_7520 [Golgi apparatus] -> chondroitin sulfate C (GalNAc6S-GlcA), precursor 2 [Golgi apparatus] + UDP [Golgi apparatus] | several | - | CHPF | -
(No3) | 0.002451 prot_Q86X52 [extracellular] + pmet_HMR_7520 [Golgi apparatus] -> chondroitin sulfate C (GalNAc6S-GlcA), precursor 2 [Golgi apparatus] + UDP [Golgi apparatus] | several | - | CHSY1 | -
(No1) | chondroitin sulfate C (GalNAc6S-GlcA) and D (GlcNAc6S-GlcA2S), precursor 1 [Golgi apparatus] + PAPS [Golgi apparatus] + 0.00053419 prot_Q9Y2C2 [extracellular] -> chondroitin sulfate D (GlcNAc6S-GlcA2S) precursor 2 [Golgi apparatus] + PAP [Golgi apparatus] | several | - | UST | -
(arm) | chondroitin sulfate D (GlcNAc6S-GlcA2S) precursor 2 + UDP-glucuronate -> pmet_HMR_7535 | Golgi apparatus | - | CHPF2 or CHPF or CHSY1 | -
(No1) | 5.0875e-08 prot_Q9P2E5 [extracellular] + pmet_HMR_7535 [Golgi apparatus] -> chondroitin sulfate D (GlcNAc6S-GlcA2S), precursor 3 [Golgi apparatus] + UDP [Golgi apparatus] | several | - | CHPF2 | -
(arm) | chondroitin sulfate D (GlcNAc6S-GlcA2S), precursor 3 + UDP-N-acetylglucosamine -> pmet_HMR_7536 | Golgi apparatus | - | CHPF or CHSY1 or CSGALNACT1 or CSGALNACT2 | -
(No1) | 0.002451 prot_Q8IZ52 [extracellular] + pmet_HMR_7536 [Golgi apparatus] -> chondroitin sulfate D (GlcNAc6S-GlcA2S), precursor 4 [Golgi apparatus] + UDP [Golgi apparatus] | several | - | CHPF | -
(arm) | chondroitin sulfate D (GlcNAc6S-GlcA2S), precursor 4 + PAPS -> pmet_HMR_7537 | Golgi apparatus | - | CHST3 or CHST7 or CHST15 | -
(No1) | 1.0769 prot_Q7LGC8 [extracellular] + pmet_HMR_7537 [Golgi apparatus] -> chondroitin sulfate D (GlcNAc6S-GlcA2S), precursor 5 [Golgi apparatus] + PAP [Golgi apparatus] | several | - | CHST3 | -
(No2) | 1.0769 prot_Q9NS84 [extracellular] + pmet_HMR_7537 [Golgi apparatus] -> chondroitin sulfate D (GlcNAc6S-GlcA2S), precursor 5 [Golgi apparatus] + PAP [Golgi apparatus] | several | - | CHST7 | -
(No3) | 0.00053419 prot_Q7LFX5 [extracellular] + pmet_HMR_7537 [Golgi apparatus] -> chondroitin sulfate D (GlcNAc6S-GlcA2S), precursor 5 [Golgi apparatus] + PAP [Golgi apparatus] | several | - | CHST15 | -
(No2) | 0.002451 prot_Q86X52 [extracellular] + pmet_HMR_7536 [Golgi apparatus] -> chondroitin sulfate D (GlcNAc6S-GlcA2S), precursor 4 [Golgi apparatus] + UDP [Golgi apparatus] | several | - | CHSY1 | -
(No3) | 0.00029869 prot_Q8TDX6 [extracellular] + pmet_HMR_7536 [Golgi apparatus] -> chondroitin sulfate D (GlcNAc6S-GlcA2S), precursor 4 [Golgi apparatus] + UDP [Golgi apparatus] | several | - | CSGALNACT1 | -
(No4) | 0.00029869 prot_Q8N6G5 [extracellular] + pmet_HMR_7536 [Golgi apparatus] -> chondroitin sulfate D (GlcNAc6S-GlcA2S), precursor 4 [Golgi apparatus] + UDP [Golgi apparatus] | several | - | CSGALNACT2 | -
(No2) | 0.002451 prot_Q8IZ52 [extracellular] + pmet_HMR_7535 [Golgi apparatus] -> chondroitin sulfate D (GlcNAc6S-GlcA2S), precursor 3 [Golgi apparatus] + UDP [Golgi apparatus] | several | - | CHPF | -
(No3) | 0.002451 prot_Q86X52 [extracellular] + pmet_HMR_7535 [Golgi apparatus] -> chondroitin sulfate D (GlcNAc6S-GlcA2S), precursor 3 [Golgi apparatus] + UDP [Golgi apparatus] | several | - | CHSY1 | -
(No2) | 1.0769 prot_Q9NS84 [extracellular] + pmet_HMR_7519 [Golgi apparatus] -> chondroitin sulfate C (GalNAc6S-GlcA) and D (GlcNAc6S-GlcA2S), precursor 1 [Golgi apparatus] + 2 PAP [Golgi apparatus] | several | - | CHST7 | -
(No3) | pmet_HMR_7519 [Golgi apparatus] + 0.00053419 prot_Q7LFX5 [extracellular] -> chondroitin sulfate C (GalNAc6S-GlcA) and D (GlcNAc6S-GlcA2S), precursor 1 [Golgi apparatus] + 2 PAP [Golgi apparatus] | several | - | CHST15 | -
(No2) | pmet_HMR_7206 [Golgi apparatus] + 8.0051e-05 prot_Q8N6G5 [extracellular] -> chondroitin sulfate precursor (GalNAc-GlcA-(Gal)2-Xyl-L-Ser (protein)) [Golgi apparatus] + UDP [Golgi apparatus] | several | - | CSGALNACT2 | -
(arm) | 3-beta-D-glucuronosyl-3-beta-D-galactosyl-4-beta-D-galactosyl-O-beta-D-xylosylprotein + UDP-N-acetylglucosamine -> pmet_HMR_7207 | Golgi apparatus | - | EXTL3 or EXTL2 | -
(No1) | pmet_HMR_7207 [Golgi apparatus] + 0.00029869 prot_O43909 [extracellular] -> heparan sulfate, precursor 1 [Golgi apparatus] + UDP [Golgi apparatus] | several | - | EXTL3 | -
(arm) | heparan sulfate, precursor 1 + UDP-glucuronate -> pmet_HMR_7208 | Golgi apparatus | - | EXT2 or EXT1 | -
(No1) | pmet_HMR_7208 [Golgi apparatus] + 5.0875e-08 prot_Q93063 [extracellular] -> heparan sulfate, precursor 2 [Golgi apparatus] + UDP [Golgi apparatus] | several | - | EXT2 | -
(arm) | heparan sulfate, precursor 2 + UDP-N-acetylglucosamine -> pmet_HMR_7209 | Golgi apparatus | - | EXTL3 or EXT2 or EXT1 | -
(No1) | 0.00029869 prot_O43909 [extracellular] + pmet_HMR_7209 [Golgi apparatus] -> heparan sulfate, precursor 3 [Golgi apparatus] + UDP [Golgi apparatus] | several | - | EXTL3 | -
(arm) | heparan sulfate, precursor 3 + UDP-glucuronate -> pmet_HMR_7210 | Golgi apparatus | - | EXT2 or EXT1 | -
(No1) | 5.0875e-08 prot_Q93063 [extracellular] + pmet_HMR_7210 [Golgi apparatus] -> heparan sulfate, precursor 4 [Golgi apparatus] + UDP [Golgi apparatus] | several | - | EXT2 | -
(arm) | heparan sulfate, precursor 4 + UDP-N-acetylglucosamine -> pmet_HMR_7211 | Golgi apparatus | - | EXTL3 or EXT2 or EXT1 | -
(No1) | 0.00029869 prot_O43909 [extracellular] + pmet_HMR_7211 [Golgi apparatus] -> heparan sulfate, precursor 5 [Golgi apparatus] + UDP [Golgi apparatus] | several | - | EXTL3 | -
(arm) | heparan sulfate, precursor 5 + UDP-glucuronate -> pmet_HMR_7212 | Golgi apparatus | - | EXT2 or EXT1 | -
(No1) | 5.0875e-08 prot_Q93063 [extracellular] + pmet_HMR_7212 [Golgi apparatus] -> heparan sulfate, precursor 6 [Golgi apparatus] + UDP [Golgi apparatus] | several | - | EXT2 | -
(arm) | heparan sulfate, precursor 6 + UDP-N-acetylglucosamine -> pmet_HMR_7213 | Golgi apparatus | - | EXTL3 or EXT2 or EXT1 | -
(No1) | 0.00029869 prot_O43909 [extracellular] + pmet_HMR_7213 [Golgi apparatus] -> heparan sulfate, precursor 7 [Golgi apparatus] + UDP [Golgi apparatus] | several | - | EXTL3 | -
(arm) | heparan sulfate, precursor 7 + UDP-glucuronate -> pmet_HMR_7214 | Golgi apparatus | - | EXT2 or EXT1 | -
(No1) | 5.0875e-08 prot_Q93063 [extracellular] + pmet_HMR_7214 [Golgi apparatus] -> heparan sulfate, precursor 8 [Golgi apparatus] + UDP [Golgi apparatus] | several | - | EXT2 | -
(arm) | heparan sulfate, precursor 8 + UDP-N-acetylglucosamine -> pmet_HMR_7215 | Golgi apparatus | - | EXTL3 or EXT2 or EXT1 | -
(No1) | 0.00029869 prot_O43909 [extracellular] + pmet_HMR_7215 [Golgi apparatus] -> heparan sulfate, precursor 9 [Golgi apparatus] + UDP [Golgi apparatus] | several | - | EXTL3 | -
(arm) | 4 H2O + heparan sulfate, precursor 9 + 4 PAPS -> pmet_HMR_7216 | Golgi apparatus | - | NDST1 or NDST2 | -
(No1) | 8.8113e-05 prot_P52848 [extracellular] + pmet_HMR_7216 [Golgi apparatus] -> 4 acetate [Golgi apparatus] + heparan sulfate, precursor 10 [Golgi apparatus] + 4 PAP [Golgi apparatus] | several | - | NDST1 | -
(No1) | heparan sulfate, precursor 10 [Golgi apparatus] + 4.4803e-07 prot_O94923 [extracellular] -> heparan sulfate, precursor 11 [Golgi apparatus] | several | - | GLCE | -
(No1) | heparan sulfate, precursor 11 [Golgi apparatus] + 2 PAPS [Golgi apparatus] + 0.00053419 prot_Q7LGA3 [extracellular] -> heparan sulfate, precursor 12 [Golgi apparatus] + 2 PAP [Golgi apparatus] | several | - | HS2ST1 | -
(No1) | heparan sulfate, precursor 12 [Golgi apparatus] + 3 PAPS [Golgi apparatus] + 0.00053419 prot_O60243 [extracellular] -> heparan sulfate, precursor 13 [Golgi apparatus] + 3 PAP [Golgi apparatus] | several | - | HS6ST1 | -
(No2) | 8.8113e-05 prot_P52849 [extracellular] + pmet_HMR_7216 [Golgi apparatus] -> 4 acetate [Golgi apparatus] + heparan sulfate, precursor 10 [Golgi apparatus] + 4 PAP [Golgi apparatus] | several | - | NDST2 | -
(No2) | 0.00029869 prot_Q93063 [extracellular] + pmet_HMR_7215 [Golgi apparatus] -> heparan sulfate, precursor 9 [Golgi apparatus] + UDP [Golgi apparatus] | several | - | EXT2 | -
(No3) | 0.00029869 prot_Q16394 [extracellular] + pmet_HMR_7215 [Golgi apparatus] -> heparan sulfate, precursor 9 [Golgi apparatus] + UDP [Golgi apparatus] | several | - | EXT1 | -
(No2) | 5.0875e-08 prot_Q16394 [extracellular] + pmet_HMR_7214 [Golgi apparatus] -> heparan sulfate, precursor 8 [Golgi apparatus] + UDP [Golgi apparatus] | several | - | EXT1 | -
(No2) | 0.00029869 prot_Q93063 [extracellular] + pmet_HMR_7213 [Golgi apparatus] -> heparan sulfate, precursor 7 [Golgi apparatus] + UDP [Golgi apparatus] | several | - | EXT2 | -
(No3) | 0.00029869 prot_Q16394 [extracellular] + pmet_HMR_7213 [Golgi apparatus] -> heparan sulfate, precursor 7 [Golgi apparatus] + UDP [Golgi apparatus] | several | - | EXT1 | -
(No2) | 5.0875e-08 prot_Q16394 [extracellular] + pmet_HMR_7212 [Golgi apparatus] -> heparan sulfate, precursor 6 [Golgi apparatus] + UDP [Golgi apparatus] | several | - | EXT1 | -
(No2) | 0.00029869 prot_Q93063 [extracellular] + pmet_HMR_7211 [Golgi apparatus] -> heparan sulfate, precursor 5 [Golgi apparatus] + UDP [Golgi apparatus] | several | - | EXT2 | -
(No3) | 0.00029869 prot_Q16394 [extracellular] + pmet_HMR_7211 [Golgi apparatus] -> heparan sulfate, precursor 5 [Golgi apparatus] + UDP [Golgi apparatus] | several | - | EXT1 | -
(No2) | 5.0875e-08 prot_Q16394 [extracellular] + pmet_HMR_7210 [Golgi apparatus] -> heparan sulfate, precursor 4 [Golgi apparatus] + UDP [Golgi apparatus] | several | - | EXT1 | -
(No2) | 0.00029869 prot_Q93063 [extracellular] + pmet_HMR_7209 [Golgi apparatus] -> heparan sulfate, precursor 3 [Golgi apparatus] + UDP [Golgi apparatus] | several | - | EXT2 | -
(No3) | 0.00029869 prot_Q16394 [extracellular] + pmet_HMR_7209 [Golgi apparatus] -> heparan sulfate, precursor 3 [Golgi apparatus] + UDP [Golgi apparatus] | several | - | EXT1 | -
(No2) | pmet_HMR_7208 [Golgi apparatus] + 5.0875e-08 prot_Q16394 [extracellular] -> heparan sulfate, precursor 2 [Golgi apparatus] + UDP [Golgi apparatus] | several | - | EXT1 | -
(No2) | pmet_HMR_7207 [Golgi apparatus] + 0.00029869 prot_Q9UBQ6 [extracellular] -> heparan sulfate, precursor 1 [Golgi apparatus] + UDP [Golgi apparatus] | several | - | EXTL2 | -

Genes: XYLT2, B4GALT7, B3GALT6, B3GAT3, CSGALNACT1, CSGALNACT2, EXTL3, EXTL2, EXT2, EXT1, NDST1, NDST2, GLCE, HS2ST1, HS6ST1, CHST12, CHST14, CHST13, CHST7, CHPF2, CHPF, CHSY1, CHST3, CHST15, UST